One subsystem of 1496.6006.PATRIC.KEGGprot.bhi (csbl/cdifficile_diet_interactions), a genome-scale metabolic model of an organism or community that the file does not name: 14 reactions and 9 genes.
The model file names no subsystems; reactions are grouped by the subsystem or pathway that their identifiers have in BiGG, VMH, KEGG or MetaCyc, so a group may be only a fragment of its pathway.
Gene identifiers with a prefix, such as bbau:AEM51_01765, appear to be sequence matches in KEGG and can belong to other species.

- 5-Formyltetrahydrofolate + L-Glutamate -> N-Formyl-L-glutamate + H+ + Tetrahydrofolate in the cytosol. 5-Formyltetrahydrofolate:L-glutamate N-formiminotransferase (EC 2.1.2.5), encoded by bbau:AEM51_01765.
- ATP + Formate + Tetrahydrofolate <-> 10-Formyltetrahydrofolate + ADP + Phosphate in the cytosol. Formate--Tetrahydrofolate Ligase (EC 6.3.4.3), encoded by cdf:CD630_07180.
- H+ + 10-Formyltetrahydrofolate <-> H2O + 5-10-Methenyltetrahydrofolate in the cytosol. Methenyltetrahydrofolate Cyclohydrolase (EC 3.5.4.9), encoded by pdc:CDIF630_00836.
- 5-Formiminotetrahydrofolate + 2 H+ <-> 5-10-Methenyltetrahydrofolate + NH3 in the cytosol. 5-Formiminotetrahydrofolate ammonia-lyase (cyclizing) (EC 4.3.1.4), encoded by bbau:AEM51_01765.
- NADPH + 5-10-Methenyltetrahydrofolate <-> NADP + 5-10-Methylenetetrahydrofolate in the cytosol. Methylenetetrahydrofolate Dehydrogenase (Nadp+) (EC 1.5.1.5), encoded by pdc:CDIF630_00836.
- NADH + H+ + 5-10-Methylenetetrahydrofolate <-> NAD + 5-Methyltetrahydrofolate in the cytosol. 5-Methyltetrahydrofolate:Nad+ Oxidoreductase (EC 1.5.1.20), encoded by bbar:RHAL1_02630 or tid:Thein_1161 or pdc:CDIF630_00838.
- NADPH + H+ + 5-10-Methylenetetrahydrofolate <-> NADP + 5-Methyltetrahydrofolate in the cytosol. 5,10-methylenetetrahydrofolate reductase (FADH)-(NADP) (EC 1.5.1.20), encoded by bbar:RHAL1_02630 or tid:Thein_1161 or pdc:CDIF630_00838.
- Folate + 2 NADPH + 2 H+ <-> 2 NADP + Tetrahydrofolate in the cytosol. 5,6,7,8-Tetrahydrofolate:Nadp+ Oxidoreductase (EC 1.5.1.3), encoded by dat:HRM2_08780 or magq:MGMAQ_1565.
- NADP + Tetrahydrofolate <-> NADPH + H+ + Dihydrofolate in the cytosol. 5,6,7,8-tetrahydrofolate:NADP+ oxidoreductase (EC 1.5.1.3), encoded by dat:HRM2_08780 or magq:MGMAQ_1565.
- NAD + Dihydrofolate <-> NADH + H+ + Folate in the cytosol. Dihydrofolate:NAD+ oxidoreductase (EC 1.5.1.3), encoded by dat:HRM2_08780 or magq:MGMAQ_1565.
- 2 NAD + Tetrahydrofolate <-> 2 NADH + 2 H+ + Folate in the cytosol. 5,6,7,8-Tetrahydrofolate:NAD+ oxidoreductase (EC 1.5.1.3), encoded by dat:HRM2_08780 or magq:MGMAQ_1565.
- NADP + Dihydrofolate <-> NADPH + H+ + Folate in the cytosol. Dihydrofolate:NADP+ oxidoreductase (EC 1.5.1.3), encoded by dat:HRM2_08780 or magq:MGMAQ_1565.
- NADH + H+ + Dihydrofolate <-> NAD + Tetrahydrofolate in the cytosol. 5,6,7,8-Tetrahydrofolate:NAD+ oxidoreductase (EC 1.5.1.3), encoded by dat:HRM2_08780 or magq:MGMAQ_1565.
- ATP + 5-Formyltetrahydrofolate -> ADP + Phosphate + 5-10-Methenyltetrahydrofolate in the cytosol. 5-Formyltetrahydrofolate Cyclo-Ligase (EC 6.3.3.2), encoded by cdf:CD630_34560.

Genes: bbar:RHAL1_02630, tid:Thein_1161, pdc:CDIF630_00838, cdf:CD630_07180, bbau:AEM51_01765, dat:HRM2_08780, magq:MGMAQ_1565, pdc:CDIF630_00836, cdf:CD630_34560

Subsystem: One carbon pool by folate